Cardiolipin Biosynthesis CL(10:0/11:0/i-15:0/16:0) (SMP0176312, PW178004)

Organism: Homo sapiens
Category: Metabolic

Description
Cardiolipin (CL) is an important component of the inner mitochondrial membrane where it constitutes about 20% of the total lipid composition. It is essential for the optimal function of numerous enzymes that are involved in mitochondrial energy metabolism (Wikipedia). Cardiolipin biosynthesis occurs mainly in the mitochondria, but there also exists an alternative synthesis route for CDP-diacylglycerol that takes place in the endoplasmic reticulum. This second route may supplement this pathway. All membrane-localized enzymes are coloured dark green in the image. First, dihydroxyacetone phosphate (or glycerone phosphate) from glycolysis is used by the cytosolic enzyme glycerol-3-phosphate dehydrogenase [NAD(+)] to synthesize sn-glycerol 3-phosphate. Second, the mitochondrial outer membrane enzyme glycerol-3-phosphate acyltransferase esterifies an acyl-group to the sn-1 position of sn-glycerol 3-phosphate to form 1-acyl-sn-glycerol 3-phosphate (lysophosphatidic acid or LPA). Third, the enzyme 1-acyl-sn-glycerol-3-phosphate acyltransferase converts LPA into phosphatidic acid (PA or 1,2-diacyl-sn-glycerol 3-phosphate) by esterifying an acyl-group to the sn-2 position of the glycerol backbone. PA is then transferred to the inner mitochondrial membrane to continue cardiolipin synthesis. Fourth, magnesium-dependent phosphatidate cytidylyltransferase catalyzes the conversion of PA into CDP-diacylglycerol. Fifth, CDP-diacylglycerol--glycerol-3-phosphate 3-phosphatidyltransferase synthesizes phosphatidylglycerophosphate (PGP). Sixth, phosphatidylglycerophosphatase and protein-tyrosine phosphatase dephosphorylates PGP to form phosphatidylglycerol (PG). Last, cardiolipin synthase catalyzes the synthesis of cardiolipin by transferring a phosphatidyl group from a second CDP-diacylglycerol to PG. It requires a divalent metal cation cofactor.

Reactions among these elements
1. Dihydroxyacetone phosphate + NADH => Glycerol 3-phosphate + NAD; catalysed by Glycerol-3-phosphate dehydrogenase [NAD(+)], cytoplasmic (GPD1)
2. Decanoyl-CoA + Glycerol 3-phosphate => Coenzyme A + LysoPA(10:0/0:0); catalysed by Glycerol-3-phosphate acyltransferase (GPAM), glycerol-3-phosphate acyltransferase

Proteins
Glycerol-3-phosphate dehydrogenase [NAD(+)], cytoplasmic (GPD1, P21695); 1-Acyl-sn-glycerol-3-phosphate acyltransferase epsilon (AGPAT5, Q9NUQ2); Phosphatidate cytidylyltransferase 2 (CDS2, O95674); CDP-diacylglycerol--glycerol-3-phosphate 3-phosphatidyltransferase, mitochondrial (PGS1, Q32NB8); Phosphatidylglycerophosphatase and protein-tyrosine phosphatase 1 (PTPMT1, Q8WUK0); Cardiolipin synthase (CRLS1, Q9UJA2); Glycerol-3-phosphate acyltransferase

Genes in the diagram
GPAM

Metabolites
Coenzyme A; Cytidine monophosphate; Cytidine triphosphate; Decanoyl-CoA; Dihydroxyacetone phosphate; Glycerol 3-phosphate; Hydrogen Ion; LysoPA(10:0/0:0); NAD; NADH; PG(16:0/16:0); Phosphate; Pyrophosphate; Undecanoyl-CoA; Water

References
PMID 16678169, PMID 21173190, PMID 22409430, PMID 18238778, PMID 16460752, PMID 24549054, PMID 7772607, PMID 14702039, PMID 17974005